One subsystem of gapfilled_cpd00037_c0 (C-CoMP-STC/GEM-mit1002), a genome-scale metabolic model of an organism or community that the file does not name: 9 reactions and 9 genes.
The model file names no subsystems; reactions are grouped by the subsystem or pathway that their identifiers have in BiGG, VMH, KEGG or MetaCyc, so a group may be only a fragment of its pathway.

1. 5-methyltetrahydrofolate:NADP+ oxidoreductase, EC 1.5.1.20
   NADP + 5-Methyltetrahydrofolate <-> NADPH + H+ + 5-10-Methylenetetrahydrofolate  (cytosol)
   Genes: 3550

2. 5,10-methylenetetrahydrofolate:NADP+ oxidoreductase, EC 1.5.1.5
   NADP + 5-10-Methylenetetrahydrofolate <-> NADPH + 5-10-Methenyltetrahydrofolate  (cytosol)
   Genes: 2671

3. 5,10-Methenyltetrahydrofolate 5-hydrolase(decyclizing), EC 3.5.4.9
   H2O + 5-10-Methenyltetrahydrofolate <-> H+ + 10-Formyltetrahydrofolate  (cytosol)
   Genes: 2671

4. rxn03005, EC 2.1.2.2
   2 H+ + Tetrahydrofolate + N-Formyl-GAR <-> H2O + 5-10-Methenyltetrahydrofolate + GAR  (cytosol)
   Genes: 2135

5. S-Aminomethyldihydrolipoylprotein:(6S)-tetrahydrofolate aminomethyltransferase (ammonia-forming), EC 2.1.2.10
   H2O + 5-10-Methenyltetrahydrofolate <-> H+ + 5-Formyltetrahydrofolate  (cytosol)
   Genes: 536 or 2612

6. 5-Formyltetrahydrofolate cyclo-ligase (ADP-forming), EC 6.3.3.2
   ATP + 5-Formyltetrahydrofolate -> ADP + Phosphate + 5-10-Methenyltetrahydrofolate  (cytosol)
   Genes: 2888

7. 5-methyltetrahydrofolate:NAD+ oxidoreductase, EC 1.5.1.20
   NAD + 5-Methyltetrahydrofolate <-> NADH + H+ + 5-10-Methylenetetrahydrofolate  (cytosol)

8. 5,6,7,8-Tetrahydrofolate:NADP+ oxidoreductase, EC 1.5.1.3
   NADP + Tetrahydrofolate <-> NADPH + H+ + Dihydrofolate  (cytosol)
   Genes: 3637 or 1536 or 604

9. Dihydrofolate:NADP+ oxidoreductase, EC 1.5.1.3
   NADP + Dihydrofolate <-> NADPH + H+ + Folate  (cytosol)
   Genes: 3637 or 1536 or 604

Genes: 3550, 2671, 2888, 2135, 536, 2612, 3637, 1536, 604

Subsystem: One carbon pool by folate